Organism: Homo sapiens
Category: Metabolic

Summary:
A triglyceride (TG, triacylglycerol, TAG, or triacylglyceride) is an ester derived from glycerol and three fatty acids. Triglycerides are the main constituents of body fat in humans and other animals, as well as vegetable fat. They are also present in the blood to enable the bidirectional transference of adipose fat and blood glucose from the liver, and are a major component of human skin oils. (Wikipedia) De novo biosynthesis of triglycerides is also known as the phosphatidic acid pathway, and it is mainly associated with the liver and adipose tissue. All membrane-localized enzymes are coloured dark green in the image. First, dihydroxyacetone phosphate (or glycerone phosphate) from glycolysis is used by the cytosolic enzyme glycerol-3-phosphate dehydrogenase [NAD(+)] to synthesize sn-glycerol 3-phosphate. Second, the mitochondrial outer membrane enzyme glycerol-3-phosphate acyltransferase esterifies an acyl-group to the sn-1 position of sn-glycerol 3-phosphate to form 1-acyl-sn-glycerol 3-phosphate (lysophosphatidic acid or LPA). The next three steps are localized to the endoplasmic reticulum membrane. The enzyme 1-acyl-sn-glycerol-3-phosphate acyltransferase converts LPA into phosphatidic acid (1,2-diacyl-sn-glycerol 3-phosphate) by esterifying an acyl-group to the sn-2 position of the glycerol backbone. Next, magnesium-dependent phosphatidate phosphatase catalyzes the conversion of phosphatidic acid into diacylglycerol. Last, the enzyme diacylglycerol O-acyltransferase synthesizes triacylglycerol from diacylglycerol and a fatty acyl-CoA.

Steps:
1. NADH + Dihydroxyacetone phosphate + Hydrogen Ion => NAD + Glycerol 3-phosphate; catalysed by Glycerol-3-phosphate dehydrogenase [NAD(+)], cytoplasmic (GPD1)
2. Glycerol 3-phosphate + Erucoyl-CoA => Coenzyme A + LPA(22:1(13Z)/0:0); catalysed by Glycerol-3-phosphate acyltransferase 1, mitochondrial (GPAM)
3. LPA(22:1(13Z)/0:0) + Erucoyl-CoA => Coenzyme A + PA(22:1(13Z)/22:1(13Z)); catalysed by 1-acyl-sn-glycerol-3-phosphate acyltransferase alpha (AGPAT1)
4. Water + PA(22:1(13Z)/22:1(13Z)) => DG(22:1(13Z)/22:1(13Z)/0:0) + Phosphate; catalysed by Phosphatidate phosphatase LPIN1 (LPIN1)
5. Linoleoyl-CoA + DG(22:1(13Z)/22:1(13Z)/0:0) => Coenzyme A + TG(22:1(13Z)/22:1(13Z)/18:2(9Z,12Z)); catalysed by Diacylglycerol O-acyltransferase 1 (DGAT1)

Linked pathways:
Glycolysis via Dihydroxyacetone phosphate

Proteins:
Glycerol-3-phosphate acyltransferase 1, mitochondrial (GPAM, Q9HCL2); Glycerol-3-phosphate dehydrogenase [NAD(+)], cytoplasmic (GPD1, P21695); 1-acyl-sn-glycerol-3-phosphate acyltransferase alpha (AGPAT1, Q99943); Diacylglycerol O-acyltransferase 1 (DGAT1, O75907); Phosphatidate phosphatase LPIN1 (LPIN1, Q14693)

Metabolites:
Coenzyme A; DG(22:1(13Z)/22:1(13Z)/0:0); Dihydroxyacetone phosphate; Erucoyl-CoA; Glycerol 3-phosphate; Hydrogen Ion; LPA(22:1(13Z)/0:0); Linoleoyl-CoA; NAD; NADH; PA(22:1(13Z)/22:1(13Z)); Phosphate; TG(22:1(13Z)/22:1(13Z)/18:2(9Z,12Z)); Water

References:
PMID 18238778, PMID 21873652, PMID 16214399, PMID 8944226, PMID 24549054, PMID 7772607, PMID 14702039, PMID 17974005

Pathway: De Novo Triacylglycerol Biosynthesis TG(22:1(13Z)/22:1(13Z)/18:2(9Z,12Z)) (SMP0023583, PW024458)